A KEGG organism pathway
Organism: Mycobacterium tuberculosis H37Rv (Prokaryotes > Bacteria > Actinomycetota > Mycobacterium) (part 1 of 8)
Projected from a reference pathway through KEGG orthologs, so not all of it need apply to this organism.

[Reaction sequence 1]
(1) Acetyl-[acyl-carrier protein] + Malonyl-[acyl-carrier protein] <=> Acetoacetyl-[acp]. Acetyl-[acyl-carrier protein] + Malonyl-[acyl-carrier protein] <=> Acetoacetyl-[acp] + CO2 + Acyl-carrier protein (R04355, EC 2.3.1.-). Catalysed by fatty acid synthase, bacteria type: RVBD_2524c.
(2) Acetoacetyl-[acp] <=> (3R)-3-Hydroxybutanoyl-[acyl-carrier protein]. (3R)-3-Hydroxybutanoyl-[acyl-carrier protein] + NADP+ <=> Acetoacetyl-[acp] + NADPH + H+ (R04533, EC 1.1.1.100, 2.3.1.-). Catalysed by 3-oxoacyl-[acyl-carrier protein] reductase: RVBD_0242c, RVBD_1350; fatty acid synthase, bacteria type: RVBD_2524c.
(3) (3R)-3-Hydroxybutanoyl-[acyl-carrier protein] <=> But-2-enoyl-[acyl-carrier protein]. (3R)-3-Hydroxybutanoyl-[acyl-carrier protein] <=> But-2-enoyl-[acyl-carrier protein] + H2O (R04428, EC 2.3.1.-). Catalysed by fatty acid synthase, bacteria type: RVBD_2524c.
(4) But-2-enoyl-[acyl-carrier protein] <=> Butyryl-[acp]. Butyryl-[acp] + NAD+ <=> But-2-enoyl-[acyl-carrier protein] + NADH + H+ (R04429, EC 2.3.1.-). Catalysed by fatty acid synthase, bacteria type: RVBD_2524c.
(5) Butyryl-[acp] + Malonyl-[acyl-carrier protein] <=> 3-Oxohexanoyl-[acp]. Butyryl-[acp] + Malonyl-[acyl-carrier protein] <=> 3-Oxohexanoyl-[acp] + CO2 + Acyl-carrier protein (R04952, EC 2.3.1.-). Catalysed by fatty acid synthase, bacteria type: RVBD_2524c.
(6) 3-Oxohexanoyl-[acp] <=> (3R)-3-Hydroxyhexanoyl-[acyl-carrier protein]. (3R)-3-Hydroxyhexanoyl-[acyl-carrier protein] + NADP+ <=> 3-Oxohexanoyl-[acp] + NADPH + H+ (R04953, EC 1.1.1.100, 2.3.1.-). Catalysed by 3-oxoacyl-[acyl-carrier protein] reductase: RVBD_0242c, RVBD_1350; fatty acid synthase, bacteria type: RVBD_2524c.
(7) (3R)-3-Hydroxyhexanoyl-[acyl-carrier protein] <=> trans-Hex-2-enoyl-[acp]. (3R)-3-Hydroxyhexanoyl-[acyl-carrier protein] <=> trans-Hex-2-enoyl-[acp] + H2O (R04954, EC 2.3.1.-). Catalysed by fatty acid synthase, bacteria type: RVBD_2524c.
(8) trans-Hex-2-enoyl-[acp] <=> Hexanoyl-[acp]. Hexanoyl-[acp] + NAD+ <=> trans-Hex-2-enoyl-[acp] + NADH + H+ (R04955, EC 2.3.1.-). Catalysed by fatty acid synthase, bacteria type: RVBD_2524c.
(9) Hexanoyl-[acp] + Malonyl-[acyl-carrier protein] <=> 3-Oxooctanoyl-[acp]. Hexanoyl-[acp] + Malonyl-[acyl-carrier protein] <=> 3-Oxooctanoyl-[acp] + CO2 + Acyl-carrier protein (R04957, EC 2.3.1.-). Catalysed by fatty acid synthase, bacteria type: RVBD_2524c.
(10) 3-Oxooctanoyl-[acp] <=> (3R)-3-Hydroxyoctanoyl-[acyl-carrier protein]. (3R)-3-Hydroxyoctanoyl-[acyl-carrier protein] + NADP+ <=> 3-Oxooctanoyl-[acp] + NADPH + H+ (R04536, EC 1.1.1.100, 2.3.1.-). Catalysed by 3-oxoacyl-[acyl-carrier protein] reductase: RVBD_0242c, RVBD_1350; fatty acid synthase, bacteria type: RVBD_2524c.
(11) (3R)-3-Hydroxyoctanoyl-[acyl-carrier protein] <=> trans-Oct-2-enoyl-[acp]. (3R)-3-Hydroxyoctanoyl-[acyl-carrier protein] <=> trans-Oct-2-enoyl-[acp] + H2O (R04537, EC 2.3.1.-). Catalysed by fatty acid synthase, bacteria type: RVBD_2524c.
(12) trans-Oct-2-enoyl-[acp] <=> Octanoyl-[acp]. Octanoyl-[acp] + NAD+ <=> trans-Oct-2-enoyl-[acp] + NADH + H+ (R04958, EC 2.3.1.-). Catalysed by fatty acid synthase, bacteria type: RVBD_2524c.
(13) Octanoyl-[acp] + Malonyl-[acyl-carrier protein] <=> 3-Oxodecanoyl-[acp]. Octanoyl-[acp] + Malonyl-[acyl-carrier protein] <=> 3-Oxodecanoyl-[acp] + CO2 + Acyl-carrier protein (R04960, EC 2.3.1.-). Catalysed by fatty acid synthase, bacteria type: RVBD_2524c.
(14) 3-Oxodecanoyl-[acp] <=> (3R)-3-Hydroxydecanoyl-[acyl-carrier protein]. (3R)-3-Hydroxydecanoyl-[acyl-carrier protein] + NADP+ <=> 3-Oxodecanoyl-[acp] + NADPH (R04534, EC 1.1.1.100, 2.3.1.-). Catalysed by 3-oxoacyl-[acyl-carrier protein] reductase: RVBD_0242c, RVBD_1350; fatty acid synthase, bacteria type: RVBD_2524c.
(15) (3R)-3-Hydroxydecanoyl-[acyl-carrier protein] <=> trans-Dec-2-enoyl-[acp]. (3R)-3-Hydroxydecanoyl-[acyl-carrier protein] <=> trans-Dec-2-enoyl-[acp] + H2O (R04535, EC 2.3.1.-). Catalysed by fatty acid synthase, bacteria type: RVBD_2524c.
(16) trans-Dec-2-enoyl-[acp] <=> Decanoyl-[acp]. Decanoyl-[acp] + NAD+ <=> trans-Dec-2-enoyl-[acp] + NADH + H+ (R04961, EC 2.3.1.-). Catalysed by fatty acid synthase, bacteria type: RVBD_2524c.
(17) Decanoyl-[acp] + Malonyl-[acyl-carrier protein] <=> 3-Oxododecanoyl-[acp]. Decanoyl-[acp] + Malonyl-[acyl-carrier protein] <=> 3-Oxododecanoyl-[acp] + CO2 + Acyl-carrier protein (R04963, EC 2.3.1.-). Catalysed by fatty acid synthase, bacteria type: RVBD_2524c.
(18) 3-Oxododecanoyl-[acp] <=> (3R)-3-Hydroxydodecanoyl-[acyl-carrier protein]. (3R)-3-Hydroxydodecanoyl-[acyl-carrier protein] + NADP+ <=> 3-Oxododecanoyl-[acp] + NADPH + H+ (R04964, EC 1.1.1.100, 2.3.1.-). Catalysed by 3-oxoacyl-[acyl-carrier protein] reductase: RVBD_0242c, RVBD_1350; fatty acid synthase, bacteria type: RVBD_2524c.
(19) (3R)-3-Hydroxydodecanoyl-[acyl-carrier protein] <=> trans-Dodec-2-enoyl-[acp]. (3R)-3-Hydroxydodecanoyl-[acyl-carrier protein] <=> trans-Dodec-2-enoyl-[acp] + H2O (R04965, EC 2.3.1.-). Catalysed by fatty acid synthase, bacteria type: RVBD_2524c.
(20) trans-Dodec-2-enoyl-[acp] <=> Dodecanoyl-[acyl-carrier protein]. Dodecanoyl-[acyl-carrier protein] + NAD+ <=> trans-Dodec-2-enoyl-[acp] + NADH + H+ (R04724, EC 2.3.1.-). Catalysed by fatty acid synthase, bacteria type: RVBD_2524c.
(21) Dodecanoyl-[acyl-carrier protein] + Malonyl-[acyl-carrier protein] <=> 3-Oxotetradecanoyl-[acp]. Dodecanoyl-[acyl-carrier protein] + Malonyl-[acyl-carrier protein] <=> 3-Oxotetradecanoyl-[acp] + CO2 + Acyl-carrier protein (R04726, EC 2.3.1.-). Catalysed by fatty acid synthase, bacteria type: RVBD_2524c.
(22) 3-Oxotetradecanoyl-[acp] <=> (3R)-3-Hydroxytetradecanoyl-[acyl-carrier protein]. (3R)-3-Hydroxytetradecanoyl-[acyl-carrier protein] + NADP+ <=> 3-Oxotetradecanoyl-[acp] + NADPH + H+ (R04566, EC 1.1.1.100, 2.3.1.-). Catalysed by 3-oxoacyl-[acyl-carrier protein] reductase: RVBD_0242c, RVBD_1350; fatty acid synthase, bacteria type: RVBD_2524c.
(23) (3R)-3-Hydroxytetradecanoyl-[acyl-carrier protein] <=> trans-Tetradec-2-enoyl-[acp]. (3R)-3-Hydroxytetradecanoyl-[acyl-carrier protein] <=> trans-Tetradec-2-enoyl-[acp] + H2O (R04568, EC 2.3.1.-). Catalysed by fatty acid synthase, bacteria type: RVBD_2524c.
(24) trans-Tetradec-2-enoyl-[acp] <=> Tetradecanoyl-[acp]. Tetradecanoyl-[acp] + NAD+ <=> trans-Tetradec-2-enoyl-[acp] + NADH + H+ (R04966, EC 2.3.1.-). Catalysed by fatty acid synthase, bacteria type: RVBD_2524c.
(25) Tetradecanoyl-[acp] + Malonyl-[acyl-carrier protein] <=> 3-Oxohexadecanoyl-[acp]. Tetradecanoyl-[acp] + Malonyl-[acyl-carrier protein] <=> 3-Oxohexadecanoyl-[acp] + CO2 + Acyl-carrier protein (R04968, EC 2.3.1.-). Catalysed by fatty acid synthase, bacteria type: RVBD_2524c.
(26) 3-Oxohexadecanoyl-[acp] <=> (3R)-3-Hydroxypalmitoyl-[acyl-carrier protein]. (3R)-3-Hydroxypalmitoyl-[acyl-carrier protein] + NADP+ <=> 3-Oxohexadecanoyl-[acp] + NADPH + H+ (R04543, EC 1.1.1.100, 2.3.1.-). Catalysed by 3-oxoacyl-[acyl-carrier protein] reductase: RVBD_0242c, RVBD_1350; fatty acid synthase, bacteria type: RVBD_2524c.
(27) (3R)-3-Hydroxypalmitoyl-[acyl-carrier protein] <=> trans-Hexadec-2-enoyl-[acp]. (3R)-3-Hydroxypalmitoyl-[acyl-carrier protein] <=> trans-Hexadec-2-enoyl-[acp] + H2O (R04544, EC 2.3.1.-). Catalysed by fatty acid synthase, bacteria type: RVBD_2524c.
(28) trans-Hexadec-2-enoyl-[acp] <=> Hexadecanoyl-[acp]. Hexadecanoyl-[acp] + NAD+ <=> trans-Hexadec-2-enoyl-[acp] + NADH + H+ (R04969, EC 2.3.1.-). Catalysed by fatty acid synthase, bacteria type: RVBD_2524c.

[Reaction sequence 2 (genes listed for only part of it)]
(1) Palmitoyl-CoA <=> trans-Hexadec-2-enoyl-CoA. Palmitoyl-CoA + FAD <=> trans-Hexadec-2-enoyl-CoA + FADH2 (R01279, EC 1.3.8.7, 1.3.8.8). Catalysed by acyl-CoA dehydrogenase: RVBD_0131c, RVBD_0154c, RVBD_0231, RVBD_0975c, RVBD_3140; long-chain-acyl-CoA dehydrogenase: RVBD_2724c.
(2) trans-Hexadec-2-enoyl-CoA <=> (S)-3-Hydroxyhexadecanoyl-CoA. (S)-3-Hydroxyhexadecanoyl-CoA <=> trans-Hexadec-2-enoyl-CoA + H2O (R04738, EC 4.2.1.17). Catalysed by enoyl-CoA hydratase: RVBD_1070c, RVBD_1472, RVBD_2486, RVBD_3039c; 3-hydroxyacyl-CoA dehydrogenase / enoyl-CoA hydratase / 3-hydroxybutyryl-CoA epimerase: RVBD_0860.
(3) (S)-3-Hydroxyhexadecanoyl-CoA <=> 3-Oxopalmitoyl-CoA. (S)-3-Hydroxyhexadecanoyl-CoA + NAD+ <=> 3-Oxopalmitoyl-CoA + NADH + H+ (R04737, EC 1.1.1.35). Catalysed by 3-hydroxyacyl-CoA dehydrogenase / enoyl-CoA hydratase / 3-hydroxybutyryl-CoA epimerase: RVBD_0860.
(4) 3-Oxopalmitoyl-CoA <=> Tetradecanoyl-CoA + Acetyl-CoA. Tetradecanoyl-CoA + Acetyl-CoA <=> CoA + 3-Oxopalmitoyl-CoA (R03991, EC 2.3.1.16). Catalysed by acetyl-CoA acyltransferase: RVBD_3546, RVBD_3556c, RVBD_2790c.
(5) Tetradecanoyl-CoA <=> trans-Tetradec-2-enoyl-CoA. Tetradecanoyl-CoA + FAD <=> trans-Tetradec-2-enoyl-CoA + FADH2 (R03990, EC 1.3.8.7, 1.3.8.8). Catalysed by acyl-CoA dehydrogenase: RVBD_0131c, RVBD_0154c, RVBD_0231, RVBD_0975c, RVBD_3140; long-chain-acyl-CoA dehydrogenase: RVBD_2724c.
(6) trans-Tetradec-2-enoyl-CoA <=> (S)-3-Hydroxytetradecanoyl-CoA. (S)-3-Hydroxytetradecanoyl-CoA <=> trans-Tetradec-2-enoyl-CoA + H2O (R04740, EC 4.2.1.17). Catalysed by enoyl-CoA hydratase: RVBD_1070c, RVBD_1472, RVBD_2486, RVBD_3039c; 3-hydroxyacyl-CoA dehydrogenase / enoyl-CoA hydratase / 3-hydroxybutyryl-CoA epimerase: RVBD_0860.
(7) (S)-3-Hydroxytetradecanoyl-CoA <=> 3-Oxotetradecanoyl-CoA. (S)-3-Hydroxytetradecanoyl-CoA + NAD+ <=> 3-Oxotetradecanoyl-CoA + NADH (R04739, EC 1.1.1.35). Catalysed by 3-hydroxyacyl-CoA dehydrogenase / enoyl-CoA hydratase / 3-hydroxybutyryl-CoA epimerase: RVBD_0860.
(8) 3-Oxotetradecanoyl-CoA <=> Lauroyl-CoA + Acetyl-CoA. Lauroyl-CoA + Acetyl-CoA <=> CoA + 3-Oxotetradecanoyl-CoA (R03858, EC 2.3.1.16). Catalysed by acetyl-CoA acyltransferase: RVBD_3546, RVBD_3556c, RVBD_2790c.
(9) Lauroyl-CoA <=> 2-trans-Dodecenoyl-CoA. Lauroyl-CoA + FAD <=> 2-trans-Dodecenoyl-CoA + FADH2 (R03857, EC 1.3.8.7, 1.3.8.8). Catalysed by acyl-CoA dehydrogenase: RVBD_0131c, RVBD_0154c, RVBD_0231, RVBD_0975c, RVBD_3140; long-chain-acyl-CoA dehydrogenase: RVBD_2724c.
(10) 2-trans-Dodecenoyl-CoA <=> (S)-3-Hydroxydodecanoyl-CoA. (S)-3-Hydroxydodecanoyl-CoA <=> 2-trans-Dodecenoyl-CoA + H2O (R04170, EC 4.2.1.17). Catalysed by enoyl-CoA hydratase: RVBD_1070c, RVBD_1472, RVBD_2486, RVBD_3039c; 3-hydroxyacyl-CoA dehydrogenase / enoyl-CoA hydratase / 3-hydroxybutyryl-CoA epimerase: RVBD_0860.
(11) (S)-3-Hydroxydodecanoyl-CoA <=> 3-Oxododecanoyl-CoA. (S)-3-Hydroxydodecanoyl-CoA + NAD+ <=> 3-Oxododecanoyl-CoA + NADH + H+ (R04741, EC 1.1.1.35). Catalysed by 3-hydroxyacyl-CoA dehydrogenase / enoyl-CoA hydratase / 3-hydroxybutyryl-CoA epimerase: RVBD_0860.
(12) 3-Oxododecanoyl-CoA <=> Decanoyl-CoA + Acetyl-CoA. Decanoyl-CoA + Acetyl-CoA <=> CoA + 3-Oxododecanoyl-CoA (R04742, EC 2.3.1.16). Catalysed by acetyl-CoA acyltransferase: RVBD_3546, RVBD_3556c, RVBD_2790c.
(13) Decanoyl-CoA <=> trans-Dec-2-enoyl-CoA. Decanoyl-CoA + FAD <=> trans-Dec-2-enoyl-CoA + FADH2 (R04754, EC 1.3.8.7, 1.3.8.8). Catalysed by acyl-CoA dehydrogenase: RVBD_0131c, RVBD_0154c, RVBD_0231, RVBD_0975c, RVBD_3140; long-chain-acyl-CoA dehydrogenase: RVBD_2724c.
(14) trans-Dec-2-enoyl-CoA <=> (S)-Hydroxydecanoyl-CoA. (S)-Hydroxydecanoyl-CoA <=> trans-Dec-2-enoyl-CoA + H2O (R04744, EC 4.2.1.17). Catalysed by enoyl-CoA hydratase: RVBD_1070c, RVBD_1472, RVBD_2486, RVBD_3039c; 3-hydroxyacyl-CoA dehydrogenase / enoyl-CoA hydratase / 3-hydroxybutyryl-CoA epimerase: RVBD_0860.
(15) (S)-Hydroxydecanoyl-CoA <=> 3-Oxodecanoyl-CoA. Reaction R04743. No gene is listed for this step.
(16) 3-Oxodecanoyl-CoA <=> Octanoyl-CoA + Acetyl-CoA. Octanoyl-CoA + Acetyl-CoA <=> CoA + 3-Oxodecanoyl-CoA (R03778, EC 2.3.1.16). Catalysed by acetyl-CoA acyltransferase: RVBD_3546, RVBD_3556c, RVBD_2790c.
(17) Octanoyl-CoA <=> trans-Oct-2-enoyl-CoA. Octanoyl-CoA + FAD <=> trans-Oct-2-enoyl-CoA + FADH2 (R03777, EC 1.3.8.7, 1.3.8.8). Catalysed by acyl-CoA dehydrogenase: RVBD_0131c, RVBD_0154c, RVBD_0231, RVBD_0975c, RVBD_3140; long-chain-acyl-CoA dehydrogenase: RVBD_2724c.
(18) trans-Oct-2-enoyl-CoA <=> (S)-3-Hydroxyoctanoyl-CoA. (S)-3-Hydroxyoctanoyl-CoA <=> trans-Oct-2-enoyl-CoA + H2O (R04746, EC 4.2.1.17). Catalysed by enoyl-CoA hydratase: RVBD_1070c, RVBD_1472, RVBD_2486, RVBD_3039c; 3-hydroxyacyl-CoA dehydrogenase / enoyl-CoA hydratase / 3-hydroxybutyryl-CoA epimerase: RVBD_0860.
(19) (S)-3-Hydroxyoctanoyl-CoA <=> 3-Oxooctanoyl-CoA. (S)-3-Hydroxyoctanoyl-CoA + NAD+ <=> 3-Oxooctanoyl-CoA + NADH + H+ (R04745, EC 1.1.1.35). Catalysed by 3-hydroxyacyl-CoA dehydrogenase / enoyl-CoA hydratase / 3-hydroxybutyryl-CoA epimerase: RVBD_0860.
(20) 3-Oxooctanoyl-CoA <=> Hexanoyl-CoA + Acetyl-CoA. Hexanoyl-CoA + Acetyl-CoA <=> CoA + 3-Oxooctanoyl-CoA (R04747, EC 2.3.1.16). Catalysed by acetyl-CoA acyltransferase: RVBD_3546, RVBD_3556c, RVBD_2790c.
(21) Hexanoyl-CoA <=> trans-Hex-2-enoyl-CoA. Hexanoyl-CoA + FAD <=> trans-Hex-2-enoyl-CoA + FADH2 (R04751, EC 1.3.8.7, 1.3.8.8). Catalysed by acyl-CoA dehydrogenase: RVBD_0131c, RVBD_0154c, RVBD_0231, RVBD_0975c, RVBD_3140; long-chain-acyl-CoA dehydrogenase: RVBD_2724c.
(22) trans-Hex-2-enoyl-CoA <=> (S)-Hydroxyhexanoyl-CoA. (S)-Hydroxyhexanoyl-CoA <=> trans-Hex-2-enoyl-CoA + H2O (R04749, EC 4.2.1.17). Catalysed by enoyl-CoA hydratase: RVBD_1070c, RVBD_1472, RVBD_2486, RVBD_3039c; 3-hydroxyacyl-CoA dehydrogenase / enoyl-CoA hydratase / 3-hydroxybutyryl-CoA epimerase: RVBD_0860.
(23) (S)-Hydroxyhexanoyl-CoA <=> 3-Oxohexanoyl-CoA. (S)-Hydroxyhexanoyl-CoA + NAD+ <=> 3-Oxohexanoyl-CoA + NADH + H+ (R04748, EC 1.1.1.35). Catalysed by 3-hydroxyacyl-CoA dehydrogenase / enoyl-CoA hydratase / 3-hydroxybutyryl-CoA epimerase: RVBD_0860.
(24) 3-Oxohexanoyl-CoA <=> Butanoyl-CoA + Acetyl-CoA. Acetyl-CoA + Butanoyl-CoA <=> CoA + 3-Oxohexanoyl-CoA (R01177, EC 2.3.1.16, 2.3.1.9). Catalysed by acetyl-CoA C-acetyltransferase: RVBD_0243, RVBD_0859, RVBD_0914c, RVBD_1074c, RVBD_1323, RVBD_1867, RVBD_3523, RVBD_3546, RVBD_3556c; acetyl-CoA acyltransferase: RVBD_3546, RVBD_3556c, RVBD_2790c.
(25) Butanoyl-CoA <=> Crotonoyl-CoA. Butanoyl-CoA + FAD <=> FADH2 + Crotonoyl-CoA (R01175, EC 1.3.8.7). Catalysed by acyl-CoA dehydrogenase: RVBD_0131c, RVBD_0154c, RVBD_0231, RVBD_0975c, RVBD_3140.
(26) Crotonoyl-CoA <=> (S)-3-Hydroxybutanoyl-CoA. (S)-3-Hydroxybutanoyl-CoA <=> Crotonoyl-CoA + H2O (R03026, EC 4.2.1.17). Catalysed by enoyl-CoA hydratase: RVBD_1070c, RVBD_1472, RVBD_2486, RVBD_3039c; 3-hydroxyacyl-CoA dehydrogenase / enoyl-CoA hydratase / 3-hydroxybutyryl-CoA epimerase: RVBD_0860.
(27) (S)-3-Hydroxybutanoyl-CoA <=> Acetoacetyl-CoA. (S)-3-Hydroxybutanoyl-CoA + NAD+ <=> Acetoacetyl-CoA + NADH + H+ (R01975, EC 1.1.1.35). Catalysed by 3-hydroxyacyl-CoA dehydrogenase / enoyl-CoA hydratase / 3-hydroxybutyryl-CoA epimerase: RVBD_0860.
(28) Acetoacetyl-CoA <=> Acetyl-CoA. 2 Acetyl-CoA <=> CoA + Acetoacetyl-CoA (R00238, EC 2.3.1.16, 2.3.1.9). Catalysed by acetyl-CoA C-acetyltransferase: RVBD_0243, RVBD_0859, RVBD_0914c, RVBD_1074c, RVBD_1323, RVBD_1867, RVBD_3523, RVBD_3546, RVBD_3556c; acetyl-CoA acyltransferase: RVBD_3546, RVBD_3556c, RVBD_2790c.

[Reaction sequence 3]
(1) Acetyl-CoA <=> Malonyl-CoA. ATP + Acetyl-CoA + HCO3- <=> ADP + Orthophosphate + Malonyl-CoA (R00742, EC 6.4.1.2). Catalysed by acetyl-CoA carboxylase biotin carboxyl carrier protein: RVBD_3221c; acetyl-CoA/propionyl-CoA/long-chain acyl-CoA carboxylase, biotin carboxylase, biotin carboxyl carrier protein: RVBD_3285; acetyl-CoA/propionyl-CoA carboxylase carboxyl transferase subunit: RVBD_2247.
(2) Malonyl-CoA + Acyl-carrier protein <=> Malonyl-[acyl-carrier protein]. Malonyl-CoA + Acyl-carrier protein <=> CoA + Malonyl-[acyl-carrier protein] (R01626, EC 2.3.1.39, 2.3.1.-). Catalysed by [acyl-carrier-protein] S-malonyltransferase: RVBD_0649, RVBD_2243; fatty acid synthase, bacteria type: RVBD_2524c.
(3) Long-chain acyl-CoA + Malonyl-[acyl-carrier protein] => Long-chain 3-oxoacyl-[acyl-carrier protein]. Long-chain acyl-CoA + Malonyl-[acyl-carrier protein] <=> Long-chain 3-oxoacyl-[acyl-carrier protein] + CoA + CO2 (R13257, EC 2.3.1.301). Catalysed by mycobacterial beta-ketoacyl-[acyl-carrier protein] synthase III: RVBD_0533c.
(4) From the product of step 2: Long-chain acyl-[acyl-carrier protein] + Malonyl-[acyl-carrier protein] => Long-chain 3-oxoacyl-[acyl-carrier protein]. Long-chain acyl-[acyl-carrier protein] + Malonyl-[acyl-carrier protein] <=> Long-chain 3-oxoacyl-[acyl-carrier protein] + CO2 + Acyl-carrier protein (R13258, EC 2.3.1.293). Catalysed by meromycolic acid 3-oxoacyl-[acyl-carrier protein] synthase I: RVBD_2245.
(5) Long-chain 3-oxoacyl-[acyl-carrier protein] => Long-chain (3R)-3-hydroxyacyl-[acyl-carrier protein]. Long-chain (3R)-3-hydroxyacyl-[acyl-carrier protein] + NADP+ <=> Long-chain 3-oxoacyl-[acyl-carrier protein] + NADPH + H+ (R13259, EC 1.1.1.-). Catalysed by meromycolic acid 3-oxoacyl-[acyl-carrier protein] reductase: RVBD_1483.
(6) Long-chain (3R)-3-hydroxyacyl-[acyl-carrier protein] => Long-chain trans-2-enoyl-[acyl-carrier protein]. Long-chain (3R)-3-hydroxyacyl-[acyl-carrier protein] <=> Long-chain trans-2-enoyl-[acyl-carrier protein] + H2O (R13260, EC 4.2.1.-). Catalysed by meromycolic acid (3R)-3-hydroxyacyl-[acyl-carrier protein] dehydratase HadA: RVBD_0635; meromycolic acid (3R)-3-hydroxyacyl-[acyl-carrier protein] dehydratase HadB: RVBD_0636.
(7) Long-chain trans-2-enoyl-[acyl-carrier protein] => Long-chain acyl-[acyl-carrier protein]. Long-chain acyl-[acyl-carrier protein] + NAD+ <=> Long-chain trans-2-enoyl-[acyl-carrier protein] + NADH + H+ (R13261, EC 1.3.1.118). Catalysed by meromycolic acid enoyl-[acyl-carrier protein] reductase: RVBD_1484.
(8) From the product of step 2: Very-long-chain acyl-[acyl-carrier protein] + Malonyl-[acyl-carrier protein] => Very-long-chain 3-oxoacyl-[acyl-carrier protein]. Very-long-chain acyl-[acyl-carrier protein] + Malonyl-[acyl-carrier protein] <=> Very-long-chain 3-oxoacyl-[acyl-carrier protein] + CO2 + Acyl-carrier protein (R13262, EC 2.3.1.293). Catalysed by meromycolic acid 3-oxoacyl-[acyl-carrier protein] synthase I: RVBD_2245.
(9) Very-long-chain 3-oxoacyl-[acyl-carrier protein] => Very-long-chain (3R)-3-hydroxyacyl-[acyl-carrier protein]. Very-long-chain (3R)-3-hydroxyacyl-[acyl-carrier protein] + NADP+ <=> Very-long-chain 3-oxoacyl-[acyl-carrier protein] + NADPH + H+ (R13263, EC 1.1.1.-). Catalysed by meromycolic acid 3-oxoacyl-[acyl-carrier protein] reductase: RVBD_1483.
(10) Very-long-chain (3R)-3-hydroxyacyl-[acyl-carrier protein] => Very-long-chain trans-2-enoyl-[acyl-carrier protein]. Very-long-chain (3R)-3-hydroxyacyl-[acyl-carrier protein] <=> Very-long-chain trans-2-enoyl-[acyl-carrier protein] + H2O (R13264, EC 4.2.1.-). Catalysed by meromycolic acid (3R)-3-hydroxyacyl-[acyl-carrier protein] dehydratase HadA: RVBD_0635; meromycolic acid (3R)-3-hydroxyacyl-[acyl-carrier protein] dehydratase HadB: RVBD_0636.
(11) Very-long-chain trans-2-enoyl-[acyl-carrier protein] => Very-long-chain acyl-[acyl-carrier protein]. Very-long-chain acyl-[acyl-carrier protein] + NAD+ <=> Very-long-chain trans-2-enoyl-[acyl-carrier protein] + NADH + H+ (R13265, EC 1.3.1.118). Catalysed by meromycolic acid enoyl-[acyl-carrier protein] reductase: RVBD_1484.
(12) From the product of step 2: Ultra-long-chain mono-unsaturated acyl-[acyl-carrier protein] + Malonyl-[acyl-carrier protein] <=> Ultra-long-chain mono-unsaturated 3-oxo-fatty acyl-[acyl-carrier protein]. Ultra-long-chain mono-unsaturated acyl-[acyl-carrier protein] + Malonyl-[acyl-carrier protein] <=> Ultra-long-chain mono-unsaturated 3-oxo-fatty acyl-[acyl-carrier protein] + CO2 + Acyl-carrier protein (R13266, EC 2.3.1.293). Catalysed by meromycolic acid 3-oxoacyl-[acyl-carrier protein] synthase I: RVBD_2245.
(13) Ultra-long-chain mono-unsaturated 3-oxo-fatty acyl-[acyl-carrier protein] <=> Ultra-long-chain mono-unsaturated (3R)-3-hydroxyacyl-[acyl-carrier protein]. Ultra-long-chain mono-unsaturated (3R)-3-hydroxyacyl-[acyl-carrier protein] + NADP+ <=> Ultra-long-chain mono-unsaturated 3-oxo-fatty acyl-[acyl-carrier protein] + NADPH + H+ (R13267, EC 1.1.1.-). Catalysed by meromycolic acid 3-oxoacyl-[acyl-carrier protein] reductase: RVBD_1483.
(14) Ultra-long-chain mono-unsaturated (3R)-3-hydroxyacyl-[acyl-carrier protein] <=> Ultra-long-chain mono-unsaturated trans-2-enoyl-[acyl-carrier protein]. Ultra-long-chain mono-unsaturated (3R)-3-hydroxyacyl-[acyl-carrier protein] <=> Ultra-long-chain mono-unsaturated trans-2-enoyl-[acyl-carrier protein] + H2O (R13268, EC 4.2.1.-). Catalysed by meromycolic acid (3R)-3-hydroxyacyl-[acyl-carrier protein] dehydratase HadA: RVBD_0635; meromycolic acid (3R)-3-hydroxyacyl-[acyl-carrier protein] dehydratase HadB: RVBD_0636.
(15) Ultra-long-chain mono-unsaturated trans-2-enoyl-[acyl-carrier protein] <=> Ultra-long-chain mono-unsaturated acyl-[acyl-carrier protein]. Ultra-long-chain mono-unsaturated acyl-[acyl-carrier protein] + NAD+ <=> Ultra-long-chain mono-unsaturated trans-2-enoyl-[acyl-carrier protein] + NADH + H+ (R13269, EC 1.3.1.118). Catalysed by meromycolic acid enoyl-[acyl-carrier protein] reductase: RVBD_1484.
(16) From the product of step 2: Ultra-long-chain di-unsaturated acyl-[acyl-carrier protein] + Malonyl-[acyl-carrier protein] <=> Ultra-long-chain di-unsaturated 3-oxo-fatty acyl-[acyl-carrier protein]. Ultra-long-chain di-unsaturated acyl-[acyl-carrier protein] + Malonyl-[acyl-carrier protein] <=> Ultra-long-chain di-unsaturated 3-oxo-fatty acyl-[acyl-carrier protein] + CO2 + Acyl-carrier protein (R13270, EC 2.3.1.294). Catalysed by meromycolic acid 3-oxoacyl-[acyl-carrier protein] synthase II: RVBD_2246.
(17) Ultra-long-chain di-unsaturated 3-oxo-fatty acyl-[acyl-carrier protein] <=> Ultra-long-chain di-unsaturated (3R)-3-hydroxyacyl-[acyl-carrier protein]. Ultra-long-chain di-unsaturated (3R)-3-hydroxyacyl-[acyl-carrier protein] + NADP+ <=> Ultra-long-chain di-unsaturated 3-oxo-fatty acyl-[acyl-carrier protein] + NADPH + H+ (R13271, EC 1.1.1.-). Catalysed by meromycolic acid 3-oxoacyl-[acyl-carrier protein] reductase: RVBD_1483.
(18) Ultra-long-chain di-unsaturated (3R)-3-hydroxyacyl-[acyl-carrier protein] <=> Ultra-long-chain di-unsaturated trans-2-enoyl-[acyl-carrier protein]. Ultra-long-chain di-unsaturated (3R)-3-hydroxyacyl-[acyl-carrier protein] <=> Ultra-long-chain di-unsaturated trans-2-enoyl-[acyl-carrier protein] + H2O (R13272, EC 4.2.1.-). Catalysed by meromycolic acid (3R)-3-hydroxyacyl-[acyl-carrier protein] dehydratase HadB: RVBD_0636; meromycolic acid (3R)-3-hydroxyacyl-[acyl-carrier protein] dehydratase HadC: RVBD_0637; meromycolic acid (3R)-3-hydroxyacyl-[acyl-carrier protein] dehydratase HadD: RVBD_0504c.
(19) Ultra-long-chain di-unsaturated trans-2-enoyl-[acyl-carrier protein] <=> Ultra-long-chain di-unsaturated acyl-[acyl-carrier protein]. Ultra-long-chain di-unsaturated acyl-[acyl-carrier protein] + NAD+ <=> Ultra-long-chain di-unsaturated trans-2-enoyl-[acyl-carrier protein] + NADH + H+ (R13273, EC 1.3.1.118). Catalysed by meromycolic acid enoyl-[acyl-carrier protein] reductase: RVBD_1484.

[Reaction sequence 4]
(1) Acetyl-CoA + Oxaloacetate <=> Citrate. Citrate + CoA <=> Acetyl-CoA + H2O + Oxaloacetate (R00351, EC 2.3.3.1, 2.3.3.5). Catalysed by citrate synthase: RVBD_0889c, RVBD_0896, RVBD_1131.
(2) Citrate <=> Isocitrate. Citrate <=> cis-Aconitate + H2O (R01325, EC 4.2.1.3). Catalysed by aconitate hydratase: RVBD_1475c. Then: Isocitrate <=> cis-Aconitate + H2O (R01900, EC 4.2.1.3). Catalysed by aconitate hydratase: RVBD_1475c. Alternatively: Citrate <=> Isocitrate (R01324, EC 4.2.1.3). Catalysed by aconitate hydratase: RVBD_1475c.
(3) Isocitrate <=> 2-Oxoglutarate. Isocitrate + NADP+ <=> Oxalosuccinate + NADPH + H+ (R01899, EC 1.1.1.42). Catalysed by isocitrate dehydrogenase: RVBD_0066c, RVBD_3339c. Then: Oxalosuccinate <=> 2-Oxoglutarate + CO2 (R00268, EC 1.1.1.42). Catalysed by isocitrate dehydrogenase: RVBD_0066c, RVBD_3339c. Alternatively: Isocitrate + NADP+ <=> 2-Oxoglutarate + CO2 + NADPH + H+ (R00267, EC 1.1.1.42). Catalysed by isocitrate dehydrogenase: RVBD_0066c, RVBD_3339c.
(4) 2-Oxoglutarate + Enzyme N6-(lipoyl)lysine => [Dihydrolipoyllysine-residue succinyltransferase] S-succinyldihydrolipoyllysine. 2-Oxoglutarate + Thiamin diphosphate <=> 3-Carboxy-1-hydroxypropyl-ThPP + CO2 (R00621, EC 1.2.4.2). Catalysed by multifunctional 2-oxoglutarate metabolism enzyme: RVBD_1248c. Then: 3-Carboxy-1-hydroxypropyl-ThPP + Enzyme N6-(lipoyl)lysine <=> [Dihydrolipoyllysine-residue succinyltransferase] S-succinyldihydrolipoyllysine + Thiamin diphosphate (R03316, EC 1.2.4.2). Catalysed by multifunctional 2-oxoglutarate metabolism enzyme: RVBD_1248c. Alternatively: 2-Oxoglutarate + Enzyme N6-(lipoyl)lysine <=> [Dihydrolipoyllysine-residue succinyltransferase] S-succinyldihydrolipoyllysine + CO2 (R01700, EC 1.2.4.2). Catalysed by multifunctional 2-oxoglutarate metabolism enzyme: RVBD_1248c.
(5) [Dihydrolipoyllysine-residue succinyltransferase] S-succinyldihydrolipoyllysine => Succinyl-CoA + Enzyme N6-(dihydrolipoyl)lysine. Succinyl-CoA + Enzyme N6-(dihydrolipoyl)lysine <=> CoA + [Dihydrolipoyllysine-residue succinyltransferase] S-succinyldihydrolipoyllysine (R02570, EC 2.3.1.61). Catalysed by multifunctional 2-oxoglutarate metabolism enzyme: RVBD_1248c.
(6) Enzyme N6-(dihydrolipoyl)lysine <=> Enzyme N6-(lipoyl)lysine. Enzyme N6-(dihydrolipoyl)lysine + NAD+ <=> Enzyme N6-(lipoyl)lysine + NADH + H+ (R07618, EC 1.8.1.4). Catalysed by dihydrolipoyl dehydrogenase: RVBD_0462.
Alternative to steps 4-5: 2-Oxoglutarate <=> Succinyl-CoA. 2 Reduced ferredoxin + Succinyl-CoA + CO2 + 2 H+ <=> 2 Oxidized ferredoxin + 2-Oxoglutarate + CoA (R01197, EC 1.2.7.11, 1.2.7.3). Catalysed by 2-oxoglutarate/2-oxoacid ferredoxin oxidoreductase subunit alpha: RVBD_2455c; 2-oxoglutarate/2-oxoacid ferredoxin oxidoreductase subunit beta: RVBD_2454c.
(7) Succinyl-CoA <=> Succinate. ATP + Succinate + CoA <=> ADP + Orthophosphate + Succinyl-CoA (R00405, EC 6.2.1.5). Catalysed by succinyl-CoA synthetase alpha subunit: RVBD_0952; succinyl-CoA synthetase beta subunit: RVBD_0951.
(8) Succinate <=> Fumarate. Quinone + Succinate <=> Hydroquinone + Fumarate (R02164, EC 1.3.5.1). Catalysed by succinate dehydrogenase flavoprotein subunit: RVBD_0248c, RVBD_3318; succinate dehydrogenase iron-sulfur subunit: RVBD_0247c, RVBD_3319; succinate dehydrogenase cytochrome b subunit: RVBD_3316; succinate dehydrogenase membrane anchor subunit: RVBD_3317; succinate dehydrogenase flavoprotein subunit: RVBD_1552; succinate dehydrogenase iron-sulfur subunit: RVBD_1553; succinate dehydrogenase subunit C: RVBD_1554; succinate dehydrogenase subunit D: RVBD_1555.
(9) Fumarate <=> (S)-Malate. (S)-Malate <=> Fumarate + H2O (R01082, EC 4.2.1.2). Catalysed by fumarate hydratase, class II: RVBD_1098c.
(10) (S)-Malate <=> Oxaloacetate. (S)-Malate + NAD+ <=> Oxaloacetate + NADH + H+ (R00342, EC 1.1.1.37). Catalysed by malate dehydrogenase: RVBD_1240. Alternatively: (S)-Malate + Quinone <=> Oxaloacetate + Hydroquinone (R00361, EC 1.1.5.4). Catalysed by malate dehydrogenase (quinone): RVBD_2852c.

[Reaction sequence 5]
(1) 5-Phospho-alpha-D-ribose 1-diphosphate + L-Glutamine <=> 5-Phosphoribosylamine. 5-Phosphoribosylamine + Diphosphate + L-Glutamate <=> L-Glutamine + 5-Phospho-alpha-D-ribose 1-diphosphate + H2O (R01072, EC 2.4.2.14). Catalysed by amidophosphoribosyltransferase: RVBD_0808.
(2) 5-Phosphoribosylamine <=> 5'-Phosphoribosylglycinamide. ATP + 5-Phosphoribosylamine + Glycine <=> ADP + Orthophosphate + 5'-Phosphoribosylglycinamide (R04144, EC 6.3.4.13). Catalysed by phosphoribosylamine---glycine ligase: RVBD_0772.
(3) 5'-Phosphoribosylglycinamide <=> 5'-Phosphoribosyl-N-formylglycinamide. 10-Formyltetrahydrofolate + 5'-Phosphoribosylglycinamide <=> Tetrahydrofolate + 5'-Phosphoribosyl-N-formylglycinamide (R04325, EC 2.1.2.2). Catalysed by phosphoribosylglycinamide formyltransferase 1: RVBD_0956. Alternatively: Formate + ATP + 5'-Phosphoribosylglycinamide <=> ADP + Orthophosphate + 5'-Phosphoribosyl-N-formylglycinamide (R06974, EC 6.3.1.21). Catalysed by phosphoribosylglycinamide formyltransferase 2: RVBD_0389.
(4) 5'-Phosphoribosyl-N-formylglycinamide <=> 2-(Formamido)-N1-(5'-phosphoribosyl)acetamidine. ATP + 5'-Phosphoribosyl-N-formylglycinamide + L-Glutamine + H2O <=> ADP + Orthophosphate + 2-(Formamido)-N1-(5'-phosphoribosyl)acetamidine + L-Glutamate (R04463, EC 6.3.5.3). Catalysed by phosphoribosylformylglycinamidine synthase subunit PurS: RVBD_0787A; phosphoribosylformylglycinamidine synthase subunit PurQ / glutaminase: RVBD_0788; phosphoribosylformylglycinamidine synthase subunit PurL: RVBD_0803.

The pathway described above: Metabolic pathways - Mycobacterium tuberculosis H37Rv
KEGG pathway mtv01100
Class: Pathway map
